Bacillus_subtilis_subsp__subtilis_str__168_SEED_model (cdanielmachado/carveme_paper): Glycerophospholipid metabolism
Organism: Bacillus subtilis
10 reactions and 10 genes.
The model file names no subsystems; reactions are grouped by the subsystem or pathway that their identifiers have in BiGG, VMH, KEGG or MetaCyc, so a group may be only a fragment of its pathway.

reaction | equation | compartment | EC | gene rule | PMID
sn-Glycero-3-phosphocholine glycerophosphohydrolase | H2O + Glycerophosphocholine → H+ + Glycerol-3-phosphate + Choline | cytosol_0 | 3.1.4.2, 3.1.4.46 | (yhdW or glpQ) or glpQA | -
sn-Glycerol-3-phosphate:NADP+ 2-oxidoreductase | NADP + Glycerol-3-phosphate ⇌ NADPH + H+ + Glycerone-phosphate | cytosol_0 | 1.1.1.94 | gpsA or gpsA | -
sn-Glycerol-3-phosphate:NAD+ 2-oxidoreductase | NAD + Glycerol-3-phosphate ⇌ NADH + H+ + Glycerone-phosphate | cytosol_0 | 1.1.1.8, 1.1.1.94 | gpsA or gpsA | -
Acyl-CoA:glycerone-phosphate O-acyltransferase | Glycerone-phosphate + Acyl-CoA ⇌ CoA + Acylglycerone phosphate | cytosol_0 | 2.3.1.42 | metAA | -
sn-Glycerol-3-phosphate:(acceptor) 2-oxidoreductase | FAD + H+ + Glycerol-3-phosphate ⇌ Glycerone-phosphate + FADH2 | cytosol_0 | 1.1.5.3, 1.1.99.5 | glpD | -
CTP:sn-glycerol-3-phosphate cytidylyltransferase | CTP + Glycerol-3-phosphate ⇌ PPi + CDPglycerol | cytosol_0 | 2.7.7.39 | tagD | -
Phosphatidylcholine:sterol O-acyltransferase | Sterol + Lecithin ⇌ 2-Lysolecithin + Steryl ester | cytosol_0 | 2.3.1.43 | bioFC | -
CTP:ethanolamine-phosphate cytidylyltransferase | CTP + Phosphoethanolamine ⇌ PPi + CDPethanolamine | cytosol_0 | 2.7.7.14 | nadD | -
sn-Glycero-3-phosphoethanolamine glycerophosphohydrolase | H2O + Glycerophosphoethanolamine → H+ + Glycerol-3-phosphate + Aminoethanol | cytosol_0 | 3.1.4.2, 3.1.4.46 | (glpQ or yhdW) or glpQA | -
ethanolamine ammonia lyase acetaldehyde forming | Aminoethanol → NH3 + Acetaldehyde | cytosol_0 | 4.3.1.7 | purB | -

Genes: purB, gpsA, yhdW, glpQ, glpQA, bioFC, nadD, metAA, glpD, tagD